One subsystem of PAC_4875_V2.xml (llvdrhau/Alquimia_Biorefinery_design_and_optimisation), a genome-scale metabolic model of an organism or community that the file does not name: 1297 reactions and 819 genes (part 1 of 7).

1. 4-Carboxymuconolactone carboxy-lyase, EC 4.1.1.44
   H+ + 4-Carboxymuconolactone → CO2 + 3-oxoadipate-enol-lactone  (cytoplasma)
   Genes: CDS.2111

2. Lysophospholipase L2 (2-acylglycerophosphoglycerol, n-C18:1), EC 3.1.1.5
   H2O + 2-Acyl-sn-glycero-3-phosphoglycerol octadec-11-enoyl ⇌ H+ + Glycerophosphoglycerol + octadecenoate  (cytoplasma)
   Genes: CDS.1108 or CDS.2647 or CDS.3243

3. Lysophospholipase L1 (2-acylglycerophosphoglycerol, n-C16:1) (periplasm), EC 3.1.1.5
   H2O + 1-Acyl-sn-glycero-3-phosphoglycerol hexadec-9-enoyl ⇌ H+ + Glycerophosphoglycerol + hexadecenoate  (cytoplasma)
   Genes: CDS.1108 or CDS.2647 or CDS.3243

4. Lysophospholipase L1 (2-acylglycerophosphoglycerol, n-C18:1) (periplasm), EC 3.1.1.5
   H2O + 1-Acyl-sn-glycero-3-phosphoglycerol octadec-11-enoyl ⇌ H+ + Glycerophosphoglycerol + octadecenoate  (cytoplasma)
   Genes: CDS.1108 or CDS.2647 or CDS.3243

5. Lysophospholipase L1 (2-acylglycerophosphoglycerol, n-C14:1) (periplasm), EC 3.1.1.5
   H2O + 1-Acyl-sn-glycero-3-phosphoglycerol tetradec-7-enoyl ⇌ H+ + Glycerophosphoglycerol + tetradecenoate  (cytoplasma)
   Genes: CDS.1108 or CDS.2647 or CDS.3243

6. Glycerophosphodiester phosphodiesterase (Glycerophosphoglycerol), EC 3.1.4.46
   H2O + Glycerophosphoglycerol → Glycerol-3-phosphate + Glycerol  (cytoplasma)
   Genes: CDS.3006 or CDS.315 or CDS.2933 or CDS.1663

7. Lysophospholipase L1 (2-acylglycerophosphotidate, n-C16:1) (periplasm), EC 3.1.1.5
   H2O + 1-hexadec-9-enoyl-sn-glycerol 3-phosphate ⇌ H+ + Glycerol-3-phosphate + hexadecenoate  (cytoplasma)
   Genes: CDS.1108 or CDS.2647 or CDS.3243

8. Lysophospholipase L2 (2-acylglycerophosphotidate, n-C18:1), EC 3.1.1.5
   H2O + 2-octadec-11-enoyl-sn-glycerol 3-phosphate ⇌ H+ + Glycerol-3-phosphate + octadecenoate  (cytoplasma)
   Genes: CDS.1108 or CDS.2647 or CDS.3243

9. isoheptadecanoyl-CDPdiacylglycerol:sn-glycerol-3-phosphate 3-phosphatidyltransferase, EC 2.7.8.5
   Glycerol-3-phosphate + CDP-1,2-diisoheptadecanoylglycerol ⇌ CMP + Diisoheptadecanoylphosphatidylglycerophosphate  (cytoplasma)
   Genes: CDS.1625 or CDS.1497 or CDS.1628

10. Lysophospholipase L2 (2-acylglycerophosphotidate, n-C18:0), EC 3.1.1.5
   H2O + 2-octadecanoyl-sn-glycerol 3-phosphate ⇌ H+ + Glycerol-3-phosphate + ocdca  (cytoplasma)
   Genes: CDS.1108 or CDS.2647 or CDS.3243

11. Phosphatidylglycerol synthase (n-C16:0), EC 2.7.8.5
   Glycerol-3-phosphate + CDP-1,2-dihexadecanoylglycerol ⇌ CMP + Phosphatidylglycerophosphate dihexadecanoyl  (cytoplasma)
   Genes: CDS.1625 or CDS.1497 or CDS.1628

12. anteisopentadecanoyl-CDPdiacylglycerol:sn-glycerol-3-phosphate 3-phosphatidyltransferase, EC 2.7.8.5
   Glycerol-3-phosphate + CDP-1,2-dianteisopentadecanoylglycerol ⇌ CMP + Dianteisopentadecanoylphosphatidylglycerophosphate  (cytoplasma)
   Genes: CDS.1625 or CDS.1497 or CDS.1628

13. Phosphatidylglycerol synthase (n-C18:1), EC 2.7.8.5
   Glycerol-3-phosphate + CDP-1,2-dioctadec-11-enoylglycerol ⇌ CMP + Phosphatidylglycerophosphate dioctadec-11-enoyl  (cytoplasma)
   Genes: CDS.1625 or CDS.1497 or CDS.1628

14. Lysophospholipase L2 (2-acylglycerophosphotidate, n-C12:0), EC 3.1.1.5
   H2O + 2-dodecanoyl-sn-glycerol 3-phosphate ⇌ H+ + Glycerol-3-phosphate + ddca  (cytoplasma)
   Genes: CDS.1108 or CDS.2647 or CDS.3243

15. Lysophospholipase L1 (2-acylglycerophosphotidate, n-C16:0) (periplasm), EC 3.1.1.5
   H2O + 1-hexadecanoyl-sn-glycerol 3-phosphate ⇌ H+ + Glycerol-3-phosphate + Palmitate  (cytoplasma)
   Genes: CDS.1108 or CDS.2647 or CDS.3243

16. Lysophospholipase L2 (2-acylglycerophosphotidate, n-C16:1), EC 3.1.1.5
   H2O + 2-hexadec-9-enoyl-sn-glycerol 3-phosphate ⇌ H+ + Glycerol-3-phosphate + hexadecenoate  (cytoplasma)
   Genes: CDS.1108 or CDS.2647 or CDS.3243

17. glycerol-3-phosphate dehydrogenase (menaquinone-8), EC 1.1.99.5
   Glycerol-3-phosphate + Menaquinone 8 → Glycerone-phosphate + Menaquinol 8  (cytoplasma)
   Genes: CDS.3197 and CDS.3198 and CDS.3199

18. ATP:glycerone phosphotransferase, EC 2.7.1.29
   ATP + Glycerone ⇌ ADP + Glycerone-phosphate  (cytoplasma)
   Genes: CDS.2965 or CDS.1130

19. quinolinate synthase, EC 2.5.1.72
   Glycerone-phosphate + Iminoaspartate → 2 H2O + Phosphate + H+ + Quinolinate  (cytoplasma)
   Genes: CDS.1805

20. Nicotinate-nucleotide:pyrophosphate phosphoribosyltransferase, EC 2.4.2.19
   2 H+ + PRPP + Quinolinate → CO2 + PPi + Nicotinate ribonucleotide  (cytoplasma)
   Genes: CDS.1803

21. Nicotinate-nucleotide:dimethylbenzimidazole, EC 2.4.2.21
   Nicotinate ribonucleotide + Dimethylbenzimidazole ⇌ H+ + Niacin + alpha-Ribazole 5'-phosphate  (cytoplasma)
   Genes: CDS.903

22. Nicotinate D-ribonucleoside:orthophosphate ribosyltransferase, EC 2.4.2.1
   Phosphate + Nicotinate D-ribonucleoside ⇌ Niacin + Ribose 1-phosphate  (cytoplasma)
   Genes: CDS.2381

23. Nicotinate D-ribonucleotide:pyrophosphate phosphoribosyltransferase, EC 2.4.2.11
   H+ + PRPP + Niacin → PPi + Nicotinate ribonucleotide  (cytoplasma)
   Genes: CDS.2343

24. ATP:nicotinamide-nucleotide adenylyltransferase, EC 2.7.7.1, 2.7.7.18
   ATP + Nicotinate ribonucleotide → PPi + Deamido-NAD  (cytoplasma)
   Genes: CDS.1325

25. Deamino-NAD+:ammonia ligase (AMP-forming), EC 6.3.1.5, 6.3.5.1
   ATP + NH3 + Deamido-NAD → NAD + PPi + AMP  (cytoplasma)
   Genes: CDS.1917 or CDS.3233

26. Deamido-NAD+:L-glutamine amido-ligase (AMP-forming), EC 6.3.5.1
   H2O + ATP + L-Glutamine + Deamido-NAD → NAD + PPi + AMP + L-Glutamate  (cytoplasma)
   Genes: CDS.3233

27. Tetrahydrofolate:L-glutamate gamma-ligase (ADP-forming), EC 6.3.2.17
   ATP + L-Glutamate + Tetrahydrofolate → ADP + Phosphate + H+ + THF-L-glutamate  (cytoplasma)
   Genes: CDS.1311

28. aminopeptidase
   H2O + ala-L-glu-L ⇌ L-Glutamate + L-Alanine  (cytoplasma)
   Genes: CDS.2098 or CDS.2662 or CDS.2267 or CDS.1181 or CDS.2488

29. L-Glutamate 1-carboxy-lyase, EC 4.1.1.15
   L-Glutamate + H+ → CO2 + GABA  (cytoplasma)
   Genes: CDS.1807

30. 4-Aminobutyraldehyde:NAD+ oxidoreductase, EC 1.2.1.3
   NADPH + 2 H+ + GABA → H2O + NADP + 4-Aminobutanal  (cytoplasma)
   Genes: CDS.299 or CDS.3291

31. 4-aminobutanal:NAD+ 1-oxidoreductase, EC 1.2.1.-, 1.2.1.19, 1.2.1.3
   H2O + NAD + 4-Aminobutanal → NADH + 2 H+ + GABA  (cytoplasma)
   Genes: CDS.299 or CDS.3291

32. 4-Aminobutanoate:2-oxoglutarate aminotransferase, EC 2.6.1.19
   2-Oxoglutarate + GABA ⇌ L-Glutamate + 4-Oxobutanoate  (cytoplasma)
   Genes: CDS.3054 or CDS.1175

33. L-Glutamine:D-fructose-6-phosphate aminotransferase (hexose, EC 2.6.1.16
   L-Glutamine + D-fructose-6-phosphate ⇌ L-Glutamate + D-Glucosamine phosphate  (cytoplasma)
   Genes: CDS.2456

34. L-Tyrosine:2-oxoglutarate aminotransferase, EC 2.6.1.1, 2.6.1.5, 2.6.1.57
   2-Oxoglutarate + L-Tyrosine ⇌ L-Glutamate + p-hydroxyphenylpyruvate  (cytoplasma)
   Genes: CDS.1777 and CDS.107

35. aminopeptidase
   H2O + gly-glu-L ⇌ L-Glutamate + Glycine  (cytoplasma)
   Genes: CDS.2098 or CDS.2662 or CDS.2267 or CDS.1181 or CDS.2488

36. L-Glutamate:tRNA(Glu) ligase (AMP-forming), EC 6.1.1.17, 6.1.1.24
   ATP + L-Glutamate + H+ + tRNA-Glu → PPi + AMP + L-Glutamyl-tRNA-Glu  (cytoplasma)
   Genes: CDS.2523

37. L-glutamate-semialdehyde: NADP+, EC 1.2.1.70
   NADPH + H+ + L-Glutamyl-tRNA-Glu ⇌ NADP + L-Glutamate1-semialdehyde + tRNA-Glu  (cytoplasma)
   Genes: CDS.2751

38. (S)-4-Amino-5-oxopentanoate 4,5-aminomutase, EC 5.4.3.8
   5-Aminolevulinate ⇌ L-Glutamate1-semialdehyde  (cytoplasma)
   Genes: CDS.2758

39. O-Phospho-4-hydroxy-L-threonine:2-oxoglutarate aminotransferase, EC 2.6.1.52
   2-Oxoglutarate + 4-(Phosphonooxy)-threonine ⇌ L-Glutamate + 2-Oxo-3-hydroxy-4-phosphobutanoate  (cytoplasma)
   Genes: CDS.929

40. chorismate:L-glutamine aminotransferase, EC 2.6.1.85
   L-Glutamine + Chorismate ⇌ L-Glutamate + ADC  (cytoplasma)
   Genes: CDS.571

41. 7,8-dihydropteroate:L-glutamate ligase (ADP-forming), EC 6.3.2.12, 6.3.2.17
   ATP + L-Glutamate + Dihydropteroate → ADP + Phosphate + H+ + Dihydrofolate  (cytoplasma)
   Genes: CDS.1311

42. Dihydrofolate:NADP+ oxidoreductase, EC 1.5.1.3
   NADP + Dihydrofolate ⇌ NADPH + H+ + Folate  (cytoplasma)
   Genes: CDS.2331 or CDS.2333 or CDS.1698 or CDS.1077 or CDS.2620 or CDS.1078 or CDS.952

43. 5,6,7,8-Tetrahydrofolate:NADP+ oxidoreductase, EC 1.5.1.3
   NADP + Tetrahydrofolate ⇌ NADPH + H+ + Dihydrofolate  (cytoplasma)
   Genes: CDS.2331 or CDS.2333 or CDS.1698 or CDS.1077 or CDS.2620 or CDS.1078 or CDS.952

44. 4-Hydroxy-L-glutamate:2-oxoglutarate aminotransferase, EC 2.6.1.23
   2-Oxoglutarate + 4-Hydroxy-L-glutamate ⇌ L-Glutamate + 4-Hydroxy-2-oxoglutarate  (cytoplasma)
   Genes: CDS.779 or CDS.2946 or CDS.956 or CDS.420 or CDS.3182

45. 10-Formyltetrahydrofolate:L-glutamate ligase (ADP-forming), EC 6.3.2.12, 6.3.2.17
   ATP + L-Glutamate + 10-Formyltetrahydrofolate → ADP + Phosphate + H+ + 10-Formyl-THF-L-glutamate  (cytoplasma)
   Genes: CDS.1311

46. L-Ornithine:2-oxo-acid aminotransferase, EC 2.6.1.13
   2-Oxoglutarate + Ornithine ⇌ L-Glutamate + L-Glutamate5-semialdehyde  (cytoplasma)
   Genes: CDS.1695

47. L-Glutamate:NADP+ oxidoreductase (deaminating), EC 1.4.1.3, 1.4.1.4
   H2O + NADP + L-Glutamate ⇌ NADPH + NH3 + 2-Oxoglutarate + H+  (cytoplasma)
   Genes: CDS.2162

48. 2-succinyl-5-enolpyruvyl-6-hydroxy-3-cyclohexene-1-carboxylate, EC 2.2.1.9
   2-Oxoglutarate + H+ + Isochorismate → CO2 + 2-Succinyl-5-enolpyruvyl-6-hydroxy-3-cyclohexene-1-carboxylate  (cytoplasma)
   Genes: CDS.1374

49. 2-succinyl-6-hydroxy-2,4-cyclohexadiene-1-carboxylate synthase, EC 4.2.99.20
   2-Succinyl-5-enolpyruvyl-6-hydroxy-3-cyclohexene-1-carboxylate → Pyruvate + SHCHC  (cytoplasma)
   Genes: Open_problem

50. 1-Deoxy-D-xylulose-5-phosphate pyruvate-lyase (carboxylating), EC 2.2.1.7
   Pyruvate + H+ + Glyceraldehyde3-phosphate → CO2 + 1-deoxy-D-xylulose5-phosphate  (cytoplasma)
   Genes: CDS.1609

51. thiazole phosphate synthesis
   ATP + L-Tyrosine + L-Cysteine + 1-deoxy-D-xylulose5-phosphate → H2O + CO2 + PPi + AMP + L-Alanine + 4-Methyl-5-2-phosphoethyl-thiazole + 4-Hydroxy-benzylalcohol  (cytoplasma)

52. aminopeptidase
   H2O + H+ + met-L-ala-L ⇌ L-Alanine + L-Methionine  (cytoplasma)
   Genes: CDS.2098 or CDS.1181 or CDS.2488 or CDS.2662 or CDS.2267

53. aminopeptidase
   H2O + ala-L-Thr-L ⇌ L-Alanine + L-Threonine  (cytoplasma)
   Genes: CDS.2098 or CDS.2662 or CDS.2267 or CDS.1181 or CDS.2488

54. UDP-N-acetylmuramate:L-alanine ligase (ADP-forming), EC 6.3.2.8
   ATP + L-Alanine + UDP-MurNAc → ADP + Phosphate + H+ + UDP-N-acetylmuramoyl-L-alanine  (cytoplasma)
   Genes: CDS.1275

55. UDP-N-acetylmuramoyl-L-alanine:D-glutamate ligase(ADP-forming), EC 6.3.2.9
   ATP + D-Glutamate + UDP-N-acetylmuramoyl-L-alanine → ADP + Phosphate + H+ + UDP-N-acetylmuramoyl-L-alanyl-D-glutamate  (cytoplasma)
   Genes: CDS.1272

56. UDP-N-acetylmuramoyl-L-alanyl-D-glutamate:meso-2,6-, EC 6.3.2.13
   ATP + meso-2,6-Diaminopimelate + UDP-N-acetylmuramoyl-L-alanyl-D-glutamate → ADP + Phosphate + H+ + UDP-N-acetylmuramoyl-L-alanyl-D-gamma-glutamyl-meso-2-6-diaminopimelate  (cytoplasma)
   Genes: CDS.1269

57. aminopeptidase, EC 3.4.13.18
   H2O + L-alanylglycine ⇌ Glycine + L-Alanine  (cytoplasma)
   Genes: CDS.2098 or CDS.2662 or CDS.2267 or CDS.1181 or CDS.2488

58. L-Threonine acetaldehyde-lyase, EC 4.1.2.5
   L-Threonine ⇌ Glycine + Acetaldehyde  (cytoplasma)
   Genes: CDS.1688

59. aminopeptidase, EC 3.4.13.18
   H2O + gly-asp-L ⇌ Glycine + L-Aspartate  (cytoplasma)
   Genes: CDS.2098 or CDS.2662 or CDS.2267 or CDS.1181 or CDS.2488

60. Gly-Cys aminopeptidase, EC 3.4.11.2
   H2O + Gly-Cys ⇌ Glycine + L-Cysteine  (cytoplasma)
   Genes: CDS.2098 or CDS.2662 or CDS.2267 or CDS.1181 or CDS.2488

61. aminopeptidase
   H2O + gly-asn-L ⇌ Glycine + L-Asparagine  (cytoplasma)
   Genes: CDS.2098 or CDS.2662 or CDS.2267 or CDS.1181 or CDS.2488

62. Gly-Leu aminopeptidase, EC 3.4.11.2
   H2O + Gly-Leu ⇌ Glycine + L-Leucine  (cytoplasma)
   Genes: CDS.2098 or CDS.2662 or CDS.2267 or CDS.1181 or CDS.2488

63. membrane alanyl aminopeptidase, EC 3.4.11.1, 3.4.11.2, 3.4.11.23
   H2O + Cys-Gly ⇌ Glycine + L-Cysteine  (cytoplasma)
   Genes: CDS.2098 or CDS.2662 or CDS.2267 or CDS.1181 or CDS.2488

64. aminopeptidase, EC 3.4.13.18
   H2O + Gly-Gln ⇌ Glycine + L-Glutamine  (cytoplasma)
   Genes: CDS.2098 or CDS.2662 or CDS.2267 or CDS.1181 or CDS.2488

65. Gly-Phe aminopeptidase, EC 3.4.11.2
   H2O + Gly-Phe ⇌ Glycine + L-Phenylalanine  (cytoplasma)
   Genes: CDS.2098 or CDS.2662 or CDS.2267 or CDS.1181 or CDS.2488

66. Gly-Try aminopeptidase, EC 3.4.11.2
   H2O + Gly-Tyr ⇌ Glycine + L-Tyrosine  (cytoplasma)
   Genes: CDS.2098 or CDS.2662 or CDS.2267 or CDS.1181 or CDS.2488

67. aminopeptidase, EC 3.4.13.18
   H2O + Gly-Met ⇌ Glycine + L-Methionine  (cytoplasma)
   Genes: CDS.2098 or CDS.2662 or CDS.2267 or CDS.1181 or CDS.2488

68. 5-Phospho-D-ribosylamine:glycine ligase (ADP-forming), EC 6.3.4.13
   ATP + Glycine + 5-Phosphoribosylamine → ADP + Phosphate + H+ + GAR  (cytoplasma)
   Genes: CDS.2670

69. 10-Formyltetrahydrofolate:5'-phosphoribosylglycinamide, EC 2.1.2.2
   10-Formyltetrahydrofolate + GAR ⇌ H+ + Tetrahydrofolate + N-Formyl-GAR  (cytoplasma)
   Genes: CDS.2412

70. 10-Formyltetrahydrofolate:5'-phosphoribosyl-5-amino-4-, EC 2.1.2.3
   10-Formyltetrahydrofolate + AICAR ⇌ Tetrahydrofolate + FAICAR  (cytoplasma)
   Genes: CDS.2411

71. Formate:tetrahydrofolate ligase (ADP-forming), EC 6.3.4.3
   ATP + Formate + Tetrahydrofolate ⇌ ADP + Phosphate + 10-Formyltetrahydrofolate  (cytoplasma)
   Genes: CDS.139

72. 5,10-Methenyltetrahydrofolate 5-hydrolase(decyclizing), EC 3.5.4.9
   H2O + 5-10-Methenyltetrahydrofolate ⇌ H+ + 10-Formyltetrahydrofolate  (cytoplasma)
   Genes: CDS.2409 or CDS.139

73. 10-Formyltetrahydrofolate amidohydrolase, EC 3.5.1.10
   H2O + 10-Formyltetrahydrofolate → Formate + H+ + Tetrahydrofolate  (cytoplasma)
   Genes: CDS.2405

74. Formamidopyrimidine nucleoside triphosphate 7,8-8,9-dihydrolase, EC 3.5.4.16
   H2O + Formamidopyrimidine nucleoside triphosphate ⇌ Formate + H+ + 2,5-Diaminopyrimidine nucleoside triphosphate  (cytoplasma)
   Genes: CDS.2784

75. formate transport in via proton symport
   Formate [extracellular] + H+ [extracellular] ⇌ Formate [cytoplasma] + H+ [cytoplasma]
   Genes: Transporters_added_without_gene_assignment

76. GTP 7,8-8,9-dihydrolase, EC 3.5.4.16
   2,5-Diaminopyrimidine nucleoside triphosphate ⇌ 2,5-Diamino-6-(5'-triphosphoryl-3',4'-trihydroxy-2'-oxopentyl)- amino-4-oxopyrimidine  (cytoplasma)
   Genes: CDS.2784

77. 2-Amino-4-hydroxy-6-(erythro-1,2,3-trihydroxypropyl), EC 3.5.4.16
   2,5-Diamino-6-(5'-triphosphoryl-3',4'-trihydroxy-2'-oxopentyl)- amino-4-oxopyrimidine → H2O + 7,8-Dihydroneopterin 3'-triphosphate  (cytoplasma)
   Genes: CDS.2784

78. 2-Amino-4-hydroxy-6-(erythro-1,2,3-trihydroxypropyl), EC 3.1.3.1
   3 H2O + 7,8-Dihydroneopterin 3'-triphosphate → 3 Phosphate + 3 H+ + Dihydroneopterin  (cytoplasma)
   Genes: Open_problem

79. 2-Amino-4-hydroxy-6-(D-erythro-1,2,3-trihydroxypropyl)-7,8-, EC 4.1.2.25
   Dihydroneopterin ⇌ Glycolaldehyde + 6-hydroxymethyl dihydropterin  (cytoplasma)
   Genes: CDS.2782

80. glycolaldehyde:NAD+ oxidoreductase, EC 1.2.1.21
   H2O + NAD + Glycolaldehyde → NADH + 2 H+ + Glycolate  (cytoplasma)
   Genes: CDS.659

81. Glycolate transport via proton symport
   H+ [extracellular] + Glycolate [extracellular] ⇌ H+ [cytoplasma] + Glycolate [cytoplasma]
   Genes: Transporters_added_without_gene_assignment

82. Glycoaldehydye reversible transport
   Glycolaldehyde [cytoplasma] → Glycolaldehyde [extracellular]
   Genes: Transporters_added_without_gene_assignment

83. 2-Amino-4-hydroxy-6-hydroxymethyl-7,8-dihydropteridine:4-, EC 2.5.1.15
   ABEE + 6-hydroxymethyl dihydropterin ⇌ H2O + Dihydropteroate  (cytoplasma)
   Genes: CDS.2783

84. ATP:2-amino-4-hydroxy-6-hydroxymethyl-7,8-dihydropteridine, EC 2.7.6.3
   ATP + 6-hydroxymethyl dihydropterin → AMP + 2-Amino-4-hydroxy-6-hydroxymethyl-7-8-dihydropteridinediphosphate  (cytoplasma)
   Genes: CDS.2781

85. 2-Amino-4-hydroxy-6-hydroxymethyl-7,8-dihydropteridine-, EC 2.5.1.15
   ABEE + 2-Amino-4-hydroxy-6-hydroxymethyl-7-8-dihydropteridinediphosphate → PPi + Dihydropteroate  (cytoplasma)
   Genes: CDS.2783

86. 5,10-Methylenetetrahydrofolate:glycine hydroxymethyltransferase, EC 2.1.2.1
   H2O + Glycine + 5-10-Methylenetetrahydrofolate ⇌ L-Serine + Tetrahydrofolate  (cytoplasma)
   Genes: CDS.839

87. L-Serine hydro-lyase (adding indoleglycerol-phosphate), EC 4.2.1.20
   L-Serine + Indoleglycerol phosphate → H2O + L-Tryptophan + Glyceraldehyde3-phosphate  (cytoplasma)
   Genes: CDS.1791 and CDS.1792

88. L-tryptophan transport in via proton symport, EC 2.A.3.1.-
   L-Tryptophan [extracellular] + H+ [extracellular] ⇌ L-Tryptophan [cytoplasma] + H+ [cytoplasma]
   Genes: CDS.721

89. Propionibacterium protein biosynthesis
   35.8 ATP + 0.534 L-Glutamate + 1.021 Glycine + 1.182 L-Alanine + 0.151 L-Lysine + 0.39 L-Aspartate + 0.222 L-Arginine + 0.302 L-Glutamine + 0.43 L-Serine + 0.258 L-Methionine + 0.073 L-Tryptophan + 0.293 L-Phenylalanine + 0.143 L-Tyrosine + 0.167 L-Cysteine + 0.293 L-Leucine + 0.172 L-Histidine + 0.772 L-Proline + 0.385 L-Asparagine + 0.456 L-Valine + 0.55 L-Threonine + 0.521 L-Isoleucine → 35.8 ADP + 35.8 Phosphate + Protein  (cytoplasma)

90. Propionibacterium biomass equation (mmol/g DW)
   0.038 DNA [cytoplasma] + 0.434 Protein [cytoplasma] + 0.176 RNA [cytoplasma] + 0.03 Propionibacterium lipids [cytoplasma] + 0.032 Small molecule pool [cytoplasma] + 0.2 Propionibacterium cell wall [cytoplasma] → Biomass [extracellular]
   Genes: BIOMASS

91. Sedoheptulose-7-phosphate:D-glyceraldehyde-3-phosphate, EC 2.2.1.1
   Glyceraldehyde3-phosphate + Sedoheptulose7-phosphate ⇌ ribose-5-phosphate + D-Xylulose5-phosphate  (cytoplasma)
   Genes: CDS.436 or CDS.1139

92. ATP:D-ribose 5-phosphotransferase, EC 2.7.1.15
   ATP + D-Ribose ⇌ ADP + ribose-5-phosphate  (cytoplasma)
   Genes: CDS.3213 or CDS.2953 or CDS.18

93. Uracil hydro-lyase (adding D-ribose 5-phosphate), EC 3.2.-.-, 4.2.1.70
   Uracil + ribose-5-phosphate → H2O + Pseudouridine 5'-phosphate  (cytoplasma)

94. ATP:D-ribose-5-phosphate pyrophosphotransferase, EC 2.7.6.1
   ATP + ribose-5-phosphate ⇌ AMP + PRPP  (cytoplasma)
   Genes: CDS.995

95. GMP:pyrophosphate phosphoribosyltransferase, EC 2.4.2.22, 2.4.2.7, 2.4.2.8
   PRPP + Guanine → PPi + GMP  (cytoplasma)
   Genes: CDS.2786 or CDS.1131

96. ATP:(d)GMP phosphotransferase, EC 2.7.4.8
   ATP + GMP ⇌ ADP + GDP  (cytoplasma)
   Genes: CDS.1737

97. guanylate kinase (GMP:dATP)
   dATP + GMP ⇌ GDP + dADP  (cytoplasma)
   Genes: CDS.1737

98. ATP:nucleoside-diphosphate phosphatransferase, EC 2.7.4.6
   ATP + dADP ⇌ ADP + dATP  (cytoplasma)
   Genes: CDS.1313

99. Propionibacterium DNA biosynthesis
   4.457 ATP + 0.5569 dATP + 1.0674 dGTP + 1.0674 dCTP + 0.5569 TTP → 4.457 ADP + 4.457 Phosphate + 3.2486 PPi + DNA  (cytoplasma)

100. ATP:AMP phosphotransferase, EC 2.7.4.11, 2.7.4.3
   ATP + dAMP ⇌ ADP + dADP  (cytoplasma)
   Genes: CDS.2489

101. Guanosine 5'-monophosphate phosphohydrolase, EC 3.1.3.5
   H2O + GMP → Phosphate + H+ + Guanosine  (cytoplasma)
   Genes: CDS.3134

102. guanosine:orthophosphate ribosyltransferase, EC 2.4.2.1, 2.4.2.15
   Phosphate + H+ + Guanosine ⇌ Guanine + Ribose 1-phosphate  (cytoplasma)
   Genes: CDS.2381

103. Deoxyguanosine:orthophosphate ribosyltransferase, EC 2.4.2.1, 2.4.2.4
   Phosphate + H+ + Deoxyguanosine ⇌ Guanine + deoxyribose-1-phosphate  (cytoplasma)
   Genes: CDS.2381

104. Guanine aminohydrolase, EC 3.5.4.3
   H2O + H+ + Guanine → NH3 + XAN  (cytoplasma)
   Genes: CDS.1357

105. Xanthosine:orthophosphate ribosyltransferase, EC 2.4.2.-, 2.4.2.1
   Phosphate + H+ + Xanthosine ⇌ XAN + Ribose 1-phosphate  (cytoplasma)
   Genes: CDS.2381

106. XMP:pyrophosphate phosphoribosyltransferase, EC 2.4.2.22, 2.4.2.8
   PRPP + XAN → PPi + XMP  (cytoplasma)
   Genes: CDS.2786 or CDS.1131

107. Xanthosine-5'-phosphate:L-glutamine amido-ligase (AMP-forming), EC 6.3.5.2
   H2O + ATP + L-Glutamine + XMP → PPi + AMP + L-Glutamate + H+ + GMP  (cytoplasma)
   Genes: CDS.2433

108. L-Aspartate:2-oxoglutarate aminotransferase, EC 2.6.1.1
   2-Oxoglutarate + L-Aspartate ⇌ L-Glutamate + Oxaloacetate  (cytoplasma)
   Genes: CDS.779 or CDS.2946 or CDS.956 or CDS.420 or CDS.3182

109. Acetyl-CoA:L-glutamate N-acetyltransferase, EC 2.3.1.1
   Acetyl-CoA + L-Glutamate → CoA + H+ + N-Acetyl-L-glutamate  (cytoplasma)
   Genes: CDS.2002

110. N2-Acetyl-L-ornithine:L-glutamate N-acetyltransferase, EC 2.3.1.35
   L-Glutamate + N-Acetylornithine ⇌ Ornithine + N-Acetyl-L-glutamate  (cytoplasma)
   Genes: CDS.2002

111. Carbamoyl-phosphate:L-ornithine carbamoyltransferase, EC 2.1.3.3
   Ornithine + Carbamoylphosphate ⇌ Phosphate + 2 H+ + Citrulline  (cytoplasma)
   Genes: CDS.1999

112. L-Citrulline:L-aspartate ligase (AMP-forming), EC 6.3.4.5
   ATP + L-Aspartate + Citrulline → PPi + AMP + L-Argininosuccinate  (cytoplasma)
   Genes: CDS.3018

113. N-(L-Argininosuccinate) arginie-lyase, EC 4.3.2.1
   L-Argininosuccinate ⇌ L-Arginine + Fumarate  (cytoplasma)
   Genes: CDS.1998

114. L-Arginine iminohydrolase, EC 3.5.3.6
   H2O + L-Arginine → NH3 + Citrulline  (cytoplasma)
   Genes: CDS.2373

115. ARGt2
   L-Arginine [extracellular] + H+ [extracellular] ⇌ L-Arginine [cytoplasma] + H+ [cytoplasma]
   Genes: CDS.2858 or CDS.1829

116. L-aspartate oxidase, EC 1.4.3.16
   L-Aspartate + Fumarate ⇌ Succinate + H+ + Iminoaspartate  (cytoplasma)
   Genes: CDS.1804

117. protoporphyrinogen oxidase (anaerobic), EC 1.3.3.4
   3 Fumarate + ProtoporphyrinogenIX ⇌ 3 Succinate + Protoporphyrin  (cytoplasma)
   Genes: CDS.1389

118. Succinate:CoA ligase (ADP-forming), EC 6.2.1.5
   ATP + CoA + Succinate ⇌ ADP + Phosphate + Succinyl-CoA  (cytoplasma)
   Genes: CDS.2420 and CDS.2419

119. 2-oxoglutarate synthase (rev), EC 1.2.7.3
   CO2 + H+ + Succinyl-CoA + Reducedferredoxin ⇌ CoA + 2-Oxoglutarate + Oxidizedferredoxin  (cytoplasma)
   Genes: CDS.2557 and CDS.2556

120. 2-Oxoglutarate:Thiamin diphosphate 2-oxidoreductase(decarboxylating, EC 1.2.4.2
   2-Oxoglutarate + TPP + H+ → CO2 + 3-Carboxy-1-hydroxypropyl-ThPP  (cytoplasma)
   Genes: CDS.1946

121. 3-Carboxy-1-hydroxypropyl-ThPP:lipoamde, EC 1.2.4.2
   (1) cpd00213[c0] + (1) cpd00339[c0] <-> (1) cpd00067[c0] + (1) cpd01454[c0] + (1) cpd00567[c0] + 3-Carboxy-1-hydroxypropyl-ThPP ⇌ TPP + S-Succinyldihydrolipoamide  (cytoplasma)
   Genes: CDS.1946

122. ATP:thiamin-phosphate phosphotransferase, EC 2.7.4.16
   ATP + Thiamine phosphate ⇌ ADP + TPP  (cytoplasma)
   Genes: CDS.2012

123. ATP:thiamin pyrophosphotransferase, EC 2.7.6.2
   ATP + Thiamin ⇌ AMP + TPP  (cytoplasma)
   Genes: Open_problem

124. pyruvate:thiamin diphosphate acetaldehydetransferase, EC 1.2.4.1, 2.2.1.6, 4.1.1.1
   Pyruvate + TPP + H+ → CO2 + 2-Hydroxyethyl-ThPP  (cytoplasma)
   Genes: CDS.1479

125. 2-(alpha-Hydroxyethyl)thiamine diphosphate:lipoamide, EC 1.2.4.1
   (1) cpd00213[c0] + (1) cpd00339[c0] <-> (1) cpd00067[c0] + (1) cpd01454[c0] + (1) cpd00567[c0] + 2-Hydroxyethyl-ThPP ⇌ TPP + S-Acetyldihydrolipoamide  (cytoplasma)
   Genes: CDS.1203

126. 2-Acetolactate pyruvate-lyase (carboxylating), EC 2.2.1.6
   TPP + ALCTT ⇌ Pyruvate + 2-Hydroxyethyl-ThPP  (cytoplasma)
   Genes: CDS.2030 and CDS.2029

127. Galactitol transport via PEP:Pyr PTS
   Phosphoenolpyruvate [cytoplasma] + Dulcose [extracellular] ⇌ Pyruvate [cytoplasma] + Galactitol 1-phosphate [cytoplasma]
   Genes: (CDS.808 or CDS.480) and CDS.807 and (CDS.92 or CDS.816) and (CDS.90 or CDS.819) and (CDS.91 or CDS.818)

128. Glucose-phosphotransferase (PTS) system
   D-Glucose [extracellular] + Phosphoenolpyruvate [cytoplasma] ⇌ Pyruvate [cytoplasma] + D-glucose-6-phosphate [cytoplasma]
   Genes: (CDS.808 or CDS.480) and CDS.807 and (CDS.481 or CDS.1888)

129. D-fructose transport via PEP:Pyr PTS
   Phosphoenolpyruvate [cytoplasma] + D-Fructose [extracellular] ⇌ Pyruvate [cytoplasma] + D-fructose-1-phosphate [cytoplasma]

130. salicin transport via PEP:Pyr PTS
   Phosphoenolpyruvate [cytoplasma] + Salicin [extracellular] ⇌ Pyruvate [cytoplasma] + Salicin-6P [cytoplasma]
   Genes: (CDS.808 or CDS.480) and CDS.807 and CDS.1888

131. mannitol transport via PEP:Pyr PTS
   Phosphoenolpyruvate [cytoplasma] + D-Mannitol [extracellular] ⇌ Pyruvate [cytoplasma] + D-mannitol-1-phosphate [cytoplasma]
   Genes: (CDS.808 or CDS.480) and CDS.807 and CDS.1397

132. 2-dehydro-3-deoxy-D-gluconate-6-phosphate, EC 4.1.2.-, 4.1.2.14
   2-Keto-3-deoxy-6-phosphogluconate ⇌ Pyruvate + Glyceraldehyde3-phosphate  (cytoplasma)
   Genes: CDS.644 or CDS.370

133. 4-Hydroxy-2-oxoglutarate glyoxylate-lyase, EC 4.1.3.16, 4.1.3.42
   4-Hydroxy-2-oxoglutarate ⇌ Pyruvate + Glyoxalate  (cytoplasma)
   Genes: CDS.644 or CDS.370

134. D-sorbitol transport via PEP:Pyr PTS
   Phosphoenolpyruvate [cytoplasma] + Sorbitol [extracellular] ⇌ Pyruvate [cytoplasma] + Sorbitol 6-phosphate [cytoplasma]
   Genes: (CDS.808 or CDS.480) and CDS.807 and (CDS.2138 or CDS.825) and (CDS.2137 or CDS.824) and (CDS.2136 or CDS.823)

135. Phosphoenolpyruvate:glycerone phosphotransferase, EC 2.7.1.121
   Phosphoenolpyruvate + Glycerone ⇌ Pyruvate + Glycerone-phosphate  (cytoplasma)
   Genes: CDS.2596 and CDS.2595 and CDS.2597

136. D-glucosamine transport via PEP:Pyr PTS
   Phosphoenolpyruvate [cytoplasma] + GLUM [extracellular] ⇌ Pyruvate [cytoplasma] + D-Glucosamine phosphate [cytoplasma]
   Genes: (CDS.808 or CDS.480) and CDS.807 and CDS.481

137. pyruvate oxidase, EC 1.2.2.2, 1.2.5.1
   H2O + Pyruvate + Ubiquinone-8 → CO2 + Acetate + Ubiquinol-8  (cytoplasma)
   Genes: CDS.2125

138. Precorrin 5 <=> Precorrin 6X, EC 2.1.1.152
   H2O + S-Adenosyl-L-methionine + Precorrin 5 ⇌ S-Adenosyl-homocysteine + Acetate + 2 H+ + Precorrin 6A  (cytoplasma)
   Genes: CDS.1288

139. S-Adenosyl-L-methionine:precorrin-4 C20-methyltransferase, EC 2.1.1.130
   S-Adenosyl-L-methionine + H+ + Precorrin 2 ⇌ S-Adenosyl-homocysteine + Precorrin 3A  (cytoplasma)
   Genes: CDS.888

140. S-adenosyl-L-methionine:precorrin-4 C11 methyltransferase, EC 2.1.1.133
   S-Adenosyl-L-methionine + Precorrin 4 ⇌ S-Adenosyl-homocysteine + H+ + Precorrin 5  (cytoplasma)
   Genes: CDS.889

141. S-adenosyl-L-methionine:(E)-prop-1-ene-1,2,3-tricarboxylate, EC 2.1.1.144
   S-Adenosyl-L-methionine + trans-Aconitate ⇌ S-Adenosyl-homocysteine + (E)-3-(Methoxycarbonyl)pent-2-enedioate  (cytoplasma)
   Genes: CDS.2282

142. S-Adenosyl-L-homocysteine homocysteinylribohydrolase, EC 3.2.2.9
   H2O + S-Adenosyl-homocysteine ⇌ Adenine + S-Ribosylhomocysteine  (cytoplasma)
   Genes: CDS.1641

143. Methylthioadenosine methylthioribohydrolase, EC 3.2.2.16, 3.2.2.9
   H2O + 5-Methylthioadenosine ⇌ Adenine + 5-Methylthio-D-ribose  (cytoplasma)
   Genes: CDS.1641

144. Adenosine:orthophosphate ribosyltransferase, EC 2.4.2.1
   Phosphate + H+ + Adenosine ⇌ Adenine + Ribose 1-phosphate  (cytoplasma)
   Genes: CDS.2381

145. AMP:pyrophosphate phosphoribosyltransferase, EC 2.4.2.7, 2.4.2.8
   PRPP + Adenine → PPi + AMP  (cytoplasma)
   Genes: CDS.1766

146. Deoxyadenosine:orthophosphate ribosyltransferase, EC 2.4.2.1
   Phosphate + H+ + Deoxyadenosine ⇌ Adenine + deoxyribose-1-phosphate  (cytoplasma)
   Genes: CDS.2381

147. 5'-deoxyadenosine nuclosidase
   H2O + 5'-Deoxyadenosine ⇌ Adenine + 5'-deoxyribose  (cytoplasma)
   Genes: CDS.1641

148. adenine transport in via proton symport
   H+ [extracellular] + Adenine [extracellular] ⇌ H+ [cytoplasma] + Adenine [cytoplasma]
   Genes: Transporters_added_without_gene_assignment

149. 5'-deoxyribose drain
   5'-deoxyribose [extracellular] ⇌ 5'-deoxyribose [cytoplasma]
   Genes: Transporters_added_without_gene_assignment

150. Deoxyinosine:orthophosphate ribosyltransferase, EC 2.4.2.1, 2.4.2.4
   Phosphate + H+ + Deoxyinosine ⇌ HYXN + deoxyribose-1-phosphate  (cytoplasma)
   Genes: CDS.2381

151. IMP:pyrophosphate phosphoribosyltransferase, EC 2.4.2.8
   PRPP + HYXN → PPi + IMP  (cytoplasma)
   Genes: CDS.2786

152. IMP 1,2-hydrolase (decyclizing), EC 2.1.2.3, 3.5.4.10
   H2O + IMP ⇌ FAICAR  (cytoplasma)
   Genes: CDS.2411

153. IMP:NAD+ oxidoreductase, EC 1.1.1.205
   H2O + NAD + IMP ⇌ NADH + H+ + XMP  (cytoplasma)
   Genes: CDS.2437 or CDS.1214 or CDS.1196

154. Xanthosine 5'-phosphate phosphohydrolase, EC 3.1.3.5
   H2O + XMP → Phosphate + H+ + Xanthosine  (cytoplasma)
   Genes: CDS.3134

155. Xanthosine-5'-phosphate:ammonia ligase (AMP-forming), EC 6.3.4.1, 6.3.5.2
   ATP + NH3 + XMP → PPi + AMP + H+ + GMP  (cytoplasma)
   Genes: CDS.2433

156. Adenosylcobalamin 5'-phosphate synthase, EC 2.7.8.26
   alpha-Ribazole + Adenosylcobinamide-GDP ⇌ GMP + Calomide  (cytoplasma)
   Genes: CDS.904

157. cob(I)alamin adenosyltransferase, EC 2.5.1.17
   ATP + Cbl ⇌ Calomide + Triphosphate  (cytoplasma)
   Genes: CDS.899

158. Small molecule pool representation
   0.051 NAD + 0.0509 NADH + 0.0455 NADPH + 0.0455 NADP + 0.0442 CoA + 0.3868 NH3 + 0.0431 FAD + 0.1372 Pyridoxal phosphate + 0.0846 S-Adenosyl-L-methionine + 0.055 Heme + 0.0206 Mn2+ + 0.1289 Sulfate + 0.0798 TPP + 0.0762 Tetrahydrofolate + 0.1548 Cl + 0.1389 BIOT + 0.0742 5-10-Methylenetetrahydrofolate + 0.0008 Co2+ + 0.0214 Calomide + 0.0716 10-Formyltetrahydrofolate + 5.8028 K+ + 0.0897 Riboflavin + 0.2579 Mg + 0.0738 5-Methyltetrahydrofolate + 0.0372 Siroheme + 0.1996 Fe2+ + 0.2321 fe3 + 0.0634 2Fe2S + 0.0317 4Fe4S + 0.0428 Menaquinol-9(4H) → Small molecule pool  (cytoplasma)
   Genes: BIOMASS

159. Vitamin B12 generation
   H2O + Calomide ⇌ Phosphate + Vitamin B12  (cytoplasma)
   Genes: Open_problem

160. Vitamin symport
   H+ [extracellular] + Vitamin B12 [cytoplasma] → H+ [cytoplasma] + Vitamin B12 [extracellular]
   Genes: Transporters_added_without_gene_assignment

161. adenylate kinase (Inorganic triphosphate)
   AMP + H+ + Triphosphate → ADP + PPi  (cytoplasma)
   Genes: CDS.2489

162. ATP:cobinamide Cobeta-adenosyltransferase, EC 2.5.1.17
   ATP + Cobinamide ⇌ Triphosphate + Adenosyl cobinamide  (cytoplasma)
   Genes: CDS.899

163. dGTP triphosphohydrolase, EC 3.1.5.1
   H2O + dGTP ⇌ H+ + Deoxyguanosine + Triphosphate  (cytoplasma)
   Genes: CDS.1817

164. Polyphosphate:D-glucose 6-phosphotransferase, EC 2.7.1.63
   D-Glucose + H+ + Polyphosphate ⇌ D-glucose-6-phosphate + Triphosphate  (cytoplasma)
   Genes: CDS.653

165. D-Glucose-6-phosphate ketol-isomerase, EC 5.3.1.9
   D-glucose-6-phosphate ⇌ D-fructose-6-phosphate  (cytoplasma)
   Genes: CDS.645

166. ATP:D-fructose-6-phosphate 1-phosphotransferase, EC 2.7.1.11
   ATP + D-fructose-6-phosphate ⇌ ADP + D-fructose-1,6-bisphosphate  (cytoplasma)
   Genes: CDS.225

167. ATP:D-fructose-1-phosphate 6-phosphotransferase, EC 2.7.1.56
   ATP + D-fructose-1-phosphate ⇌ ADP + D-fructose-1,6-bisphosphate  (cytoplasma)
   Genes: CDS.482

168. D-Fructose-1,6-bisphosphate D-glyceraldehyde-3-phosphate-lyase, EC 4.1.2.13
   D-fructose-1,6-bisphosphate ⇌ Glycerone-phosphate + Glyceraldehyde3-phosphate  (cytoplasma)
   Genes: CDS.831 or CDS.801 or CDS.732

169. sn-Glycerol-3-phosphate:NADP+ 2-oxidoreductase, EC 1.1.1.94
   NADPH + H+ + Glycerone-phosphate → NADP + Glycerol-3-phosphate  (cytoplasma)
   Genes: CDS.820 or CDS.95

170. Lysophospholipase L1 (2-acylglycerophosphotidate, n-C18:1) (periplasm), EC 3.1.1.5
   H2O + 1-octadec-11-enoyl-sn-glycerol 3-phosphate ⇌ H+ + Glycerol-3-phosphate + octadecenoate  (cytoplasma)
   Genes: CDS.1108 or CDS.2647 or CDS.3243

171. Phosphatidylglycerol synthase (n-C14:1), EC 2.7.8.5
   Glycerol-3-phosphate + CDP-1,2-ditetradec-7-enoylglycerol ⇌ CMP + Phosphatidylglycerophosphate ditetradec-7-enoyl  (cytoplasma)
   Genes: CDS.1625 or CDS.1497 or CDS.1628

172. Phosphatidylglycerol synthase (n-C18:0), EC 2.7.8.5
   Glycerol-3-phosphate + CDP-1,2-dioctadecanoylglycerol ⇌ CMP + Phosphatidylglycerophosphate dioctadecanoyl  (cytoplasma)
   Genes: CDS.1625 or CDS.1497 or CDS.1628

173. Lysophospholipase L2 (2-acylglycerophosphotidate, n-C14:0), EC 3.1.1.5
   H2O + 2-tetradecanoyl-sn-glycerol 3-phosphate ⇌ H+ + Glycerol-3-phosphate + Myristic acid  (cytoplasma)
   Genes: CDS.1108 or CDS.2647 or CDS.3243

174. ATP:glycerol 3-phosphotransferase, EC 2.7.1.30
   ATP + Glycerol ⇌ ADP + Glycerol-3-phosphate  (cytoplasma)
   Genes: CDS.3301

175. isohexadecanoyl-CDPdiacylglycerol:sn-glycerol-3-phosphate 3-phosphatidyltransferase, EC 2.7.8.5
   Glycerol-3-phosphate + CDP-1,2-diisohexadecanoylglycerol ⇌ CMP + Diisohexadecanoylphosphatidylglycerophosphate  (cytoplasma)
   Genes: CDS.1625 or CDS.1497 or CDS.1628

176. CTP:sn-glycerol-3-phosphate cytidylyltransferase, EC 2.7.7.39
   CTP + Glycerol-3-phosphate → PPi + CDPglycerol  (cytoplasma)
   Genes: CDS.784

177. glycerol-3-phosphate dehydrogenase (ubiquinone-8), EC 1.1.5.3, 1.1.99.5
   Glycerol-3-phosphate + Ubiquinone-8 → Glycerone-phosphate + Ubiquinol-8  (cytoplasma)
   Genes: CDS.3197 and CDS.3198 and CDS.3199

178. D-Fructose 1-phosphate D-glyceraldehyde-3-phosphate-lyase, EC 4.1.2.13
   D-fructose-1-phosphate ⇌ Glycerone-phosphate + D-Glyceraldehyde  (cytoplasma)
   Genes: CDS.831 or CDS.801

179. Sedoheptulose 1,7-bisphosphate D-glyceraldehyde-3-phosphate-lyase, EC 4.1.2.-, 4.1.2.13
   Sedoheptulose 1,7-bisphosphate ⇌ Glycerone-phosphate + D-Erythrose4-phosphate  (cytoplasma)
   Genes: CDS.831 or CDS.801 or CDS.732

180. sn-Glycerol-3-phosphate:NAD+ 2-oxidoreductase, EC 1.1.1.8, 1.1.1.94
   NADH + H+ + Glycerone-phosphate → NAD + Glycerol-3-phosphate  (cytoplasma)
   Genes: CDS.820 or CDS.95

181. Phosphatidylglycerol synthase (n-C12:0), EC 2.7.8.5
   Glycerol-3-phosphate + CDP-1,2-didodecanoylglycerol ⇌ CMP + Phosphatidylglycerophosphate didodecanoyl  (cytoplasma)
   Genes: CDS.1625 or CDS.1497 or CDS.1628

182. isotetradecanoyl-CDPdiacylglycerol:sn-glycerol-3-phosphate 3-phosphatidyltransferase, EC 2.7.8.5
   Glycerol-3-phosphate + CDP-1,2-diisotetradecanoylglycerol ⇌ CMP + Diisotetradecanoylphosphatidylglycerophosphate  (cytoplasma)
   Genes: CDS.1625 or CDS.1497 or CDS.1628

183. Lysophospholipase L1 (2-acylglycerophosphotidate, n-C12:0) (periplasm), EC 3.1.1.5
   H2O + 1-dodecanoyl-sn-glycerol 3-phosphate ⇌ H+ + Glycerol-3-phosphate + ddca  (cytoplasma)
   Genes: CDS.1108 or CDS.2647 or CDS.3243

Subsystem: Exchange